# Arginine and proline metabolism - Brucella melitensis NI
KEGG pathway bmw00330
Organism: Brucella melitensis NI (Prokaryotes > Bacteria > Alphaproteobacteria > Brucella)
Derived from the reference map by orthology, which does not show that the pathway is active here.
Class: Metabolism > Amino acid metabolism

[Proline biosynthesis, glutamate => proline (module M00015, complete in this genome)]
1. L-Glutamate => L-Glutamyl 5-phosphate. ATP + L-Glutamate <=> ADP + L-Glutamyl 5-phosphate (R00239, EC 2.7.2.11). Catalysed by glutamate 5-kinase: BMNI_I1764.
2. L-Glutamyl 5-phosphate => L-Glutamate 5-semialdehyde. L-Glutamate 5-semialdehyde + Orthophosphate + NADP+ <=> L-Glutamyl 5-phosphate + NADPH + H+ (R03313, EC 1.2.1.41). Catalysed by glutamate-5-semialdehyde dehydrogenase: BMNI_I1763.
3. L-Glutamate 5-semialdehyde <=> (S)-1-Pyrroline-5-carboxylate. L-Glutamate 5-semialdehyde <=> (S)-1-Pyrroline-5-carboxylate + H2O (R03314). Non-enzymatic.
4. (S)-1-Pyrroline-5-carboxylate <=> L-Proline. L-Proline + NADP+ <=> (S)-1-Pyrroline-5-carboxylate + NADPH + H+ (R01251, EC 1.5.1.2). Catalysed by pyrroline-5-carboxylate reductase: BMNI_II0726.

[Polyamine biosynthesis, arginine => ornithine => putrescine (module M00134, complete in this genome)]
1. L-Arginine => L-Ornithine. L-Arginine + H2O <=> L-Ornithine + Urea (R00551, EC 3.5.3.1). Catalysed by arginase: BMNI_II0837.
2. L-Ornithine => Putrescine. L-Ornithine <=> Putrescine + CO2 (R00670, EC 4.1.1.17). Catalysed by ornithine decarboxylase: BMNI_II0097.

[Proline degradation, proline => glutamate (module M00970, complete in this genome)]
1. L-Proline => (S)-1-Pyrroline-5-carboxylate. L-Proline + Quinone <=> (S)-1-Pyrroline-5-carboxylate + Hydroquinone (R01253, EC 1.5.5.2). Catalysed by RHH-type transcriptional regulator, proline utilization regulon repressor / proline dehydrogenase / delta 1-pyrroline-5-carboxylate dehydrogenase: BMNI_II0672.
2. (S)-1-Pyrroline-5-carboxylate <=> L-Glutamate 5-semialdehyde. L-Glutamate 5-semialdehyde <=> (S)-1-Pyrroline-5-carboxylate + H2O (R03314). Non-enzymatic.
3. L-Glutamate 5-semialdehyde => L-Glutamate. L-Glutamate 5-semialdehyde + NADP+ + H2O <=> L-Glutamate + NADPH + H+ (R13148, EC 1.2.1.88). Catalysed by RHH-type transcriptional regulator, proline utilization regulon repressor / proline dehydrogenase / delta 1-pyrroline-5-carboxylate dehydrogenase: BMNI_II0672.

[GABA biosynthesis, prokaryotes, putrescine => GABA (module M00136, partly present)]
1. Putrescine => gamma-L-Glutamylputrescine. Reaction R07414. No gene is listed for this step.
2. gamma-L-Glutamylputrescine => gamma-Glutamyl-gamma-aminobutyraldehyde. gamma-L-Glutamylputrescine + H2O + Oxygen <=> gamma-Glutamyl-gamma-aminobutyraldehyde + Ammonia + Hydrogen peroxide (R07415, EC 1.4.3.-). Catalysed by gamma-glutamylputrescine oxidase: BMNI_II0714.
3. gamma-Glutamyl-gamma-aminobutyraldehyde => 4-(L-gamma-Glutamylamino)butanoate. gamma-Glutamyl-gamma-aminobutyraldehyde + NAD+ + H2O <=> 4-(L-gamma-Glutamylamino)butanoate + NADH + H+ (R07417, EC 1.2.1.99). Catalysed by 4-(gamma-glutamylamino)butanal dehydrogenase: BMNI_II1114. Alternatively: gamma-Glutamyl-gamma-aminobutyraldehyde + NADP+ + H2O <=> 4-(L-gamma-Glutamylamino)butanoate + NADPH + H+ (R07418, EC 1.2.1.99). Catalysed by 4-(gamma-glutamylamino)butanal dehydrogenase: BMNI_II1114.
4. 4-(L-gamma-Glutamylamino)butanoate => 4-Aminobutanoate. Reaction R07419. No gene is listed for this step.

[Further reactions]
* Agmatine => Putrescine. Agmatine + H2O <=> Putrescine + Urea (R01157, EC 3.5.3.11). Catalysed by agmatinase: BMNI_I1860, BMNI_I0781.
* N4-Acetylaminobutanal => 4-Acetamidobutanoate. N4-Acetylaminobutanal + NAD+ + H2O <=> 4-Acetamidobutanoate + NADH + H+ (R05050, EC 1.2.1.3). Catalysed by aldehyde dehydrogenase (NAD+): BMNI_II1000, BMNI_II0627, BMNI_II0958.
* (S)-1-Pyrroline-5-carboxylate <=> L-Proline. L-Proline + NAD+ <=> (S)-1-Pyrroline-5-carboxylate + NADH + H+ (R01248, EC 1.5.1.2). Catalysed by pyrroline-5-carboxylate reductase: BMNI_II0726.
* 4-Guanidinobutanamide => 4-Guanidinobutanoate. 4-Guanidinobutanamide + H2O <=> 4-Guanidinobutanoate + Ammonia (R03180, EC 3.5.1.4). Catalysed by amidase: BMNI_II0096, BMNI_II1045.
* 4-Aminobutyraldehyde => 4-Aminobutanoate. 4-Aminobutyraldehyde + NADP+ + H2O <=> 4-Aminobutanoate + NADPH + H+ (R01986, EC 1.2.1.3). Catalysed by aldehyde dehydrogenase (NAD+): BMNI_II1000, BMNI_II0627, BMNI_II0958.
* 4-Aminobutyraldehyde => 4-Aminobutanoate. 4-Aminobutyraldehyde + NAD+ + H2O <=> 4-Aminobutanoate + NADH + H+ (R02549, EC 1.2.1.3). Catalysed by aldehyde dehydrogenase (NAD+): BMNI_II1000, BMNI_II0627, BMNI_II0958.
* Carboxyspermidine => Spermidine. Carboxyspermidine <=> Spermidine + CO2 (R09081, EC 4.1.1.96). Catalysed by carboxynorspermidine decarboxylase: BMNI_I0359.
* Creatinine <=> Creatine. Creatinine + H2O <=> Creatine (R01884, EC 3.5.2.10). Catalysed by creatinine amidohydrolase: BMNI_II0927.
* L-Glutamate 5-semialdehyde => L-Glutamate. L-Glutamate 5-semialdehyde + NAD+ + H2O <=> L-Glutamate + NADH + H+ (R00245, EC 1.2.1.88). Catalysed by RHH-type transcriptional regulator, proline utilization regulon repressor / proline dehydrogenase / delta 1-pyrroline-5-carboxylate dehydrogenase: BMNI_II0672.
* (S)-1-Pyrroline-5-carboxylate => L-Glutamate. (S)-1-Pyrroline-5-carboxylate + NAD+ + 2 H2O <=> L-Glutamate + NADH + H+ (R00707, EC 1.2.1.88). Catalysed by RHH-type transcriptional regulator, proline utilization regulon repressor / proline dehydrogenase / delta 1-pyrroline-5-carboxylate dehydrogenase: BMNI_II0672.
* L-1-Pyrroline-3-hydroxy-5-carboxylate => Hydroxyproline. Hydroxyproline + NAD+ <=> L-1-Pyrroline-3-hydroxy-5-carboxylate + NADH + H+ (R03291, EC 1.5.1.2). Catalysed by pyrroline-5-carboxylate reductase: BMNI_II0726.
* L-1-Pyrroline-3-hydroxy-5-carboxylate => Hydroxyproline. Hydroxyproline + NADP+ <=> L-1-Pyrroline-3-hydroxy-5-carboxylate + NADPH + H+ (R03293, EC 1.5.1.2). Catalysed by pyrroline-5-carboxylate reductase: BMNI_II0726.
* L-4-Hydroxyglutamate semialdehyde => L-erythro-4-Hydroxyglutamate. L-erythro-4-Hydroxyglutamate + NADH + H+ <=> L-4-Hydroxyglutamate semialdehyde + NAD+ + H2O (R05051, EC 1.2.1.88). Catalysed by RHH-type transcriptional regulator, proline utilization regulon repressor / proline dehydrogenase / delta 1-pyrroline-5-carboxylate dehydrogenase: BMNI_II0672.
* L-erythro-4-Hydroxyglutamate => (4R)-4-Hydroxy-2-oxoglutarate. L-erythro-4-Hydroxyglutamate + 2-Oxoglutarate <=> (4R)-4-Hydroxy-2-oxoglutarate + L-Glutamate (R05052, EC 2.6.1.1). Catalysed by aspartate aminotransferase: BMNI_I1443.
* L-erythro-4-Hydroxyglutamate => (4R)-4-Hydroxy-2-oxoglutarate. D-Aspartate + (4R)-4-Hydroxy-2-oxoglutarate <=> Oxaloacetate + L-erythro-4-Hydroxyglutamate (R05053, EC 2.6.1.21). Catalysed by D-alanine transaminase: BMNI_II0873.
* L-1-Pyrroline-3-hydroxy-5-carboxylate => L-erythro-4-Hydroxyglutamate. L-1-Pyrroline-3-hydroxy-5-carboxylate + NAD+ + 2 H2O <=> L-erythro-4-Hydroxyglutamate + NADH + H+ (R04444, EC 1.2.1.88). Catalysed by RHH-type transcriptional regulator, proline utilization regulon repressor / proline dehydrogenase / delta 1-pyrroline-5-carboxylate dehydrogenase: BMNI_II0672.
* L-1-Pyrroline-3-hydroxy-5-carboxylate => L-erythro-4-Hydroxyglutamate. L-1-Pyrroline-3-hydroxy-5-carboxylate + NADP+ + 2 H2O <=> L-erythro-4-Hydroxyglutamate + NADPH + H+ (R04445, EC 1.2.1.88). Catalysed by RHH-type transcriptional regulator, proline utilization regulon repressor / proline dehydrogenase / delta 1-pyrroline-5-carboxylate dehydrogenase: BMNI_II0672.
* L-Ornithine <=> L-Proline. L-Ornithine <=> L-Proline + Ammonia (R00671, EC 4.3.1.12). Catalysed by ornithine cyclodeaminase: BMNI_II0836.
* Peptide => L-Proline. Peptide + H2O <=> L-Proline + Peptide (R00135, EC 3.4.11.5). Catalysed by proline iminopeptidase: BMNI_I0341.
* trans-3-Hydroxy-L-proline => 1-Pyrroline-2-carboxylate. trans-3-Hydroxy-L-proline <=> 1-Pyrroline-2-carboxylate + H2O (R04374, EC 4.2.1.77). Catalysed by trans-L-3-hydroxyproline dehydratase: BMNI_I0361.
* Carboxynorspermidine => Norspermidine. Carboxynorspermidine <=> Norspermidine + CO2 (R09082, EC 4.1.1.96). Catalysed by carboxynorspermidine decarboxylase: BMNI_I0359.

[Other genes on the map]
* BMNI_II0794: acetylornithine aminotransferase

[Modules complete in this genome]
* Polyamine biosynthesis, arginine => ornithine => putrescine (M00134)
* Proline biosynthesis, glutamate => proline (M00015)
* Proline degradation, proline => glutamate (M00970)
